Cardiolipin Biosynthesis CL(10:0/15:0/18:0/27:1(9Z)) (SMP0004038, PW004836)

Organism: Saccharomyces cerevisiae
Category: Metabolite Pathway / Metabolic

Description
The biosynthesis of cardiolipin (CL) begins in the endoplasmic reticulum. Glycerone phosphate interacts with an NADPH resulting in the release of NADP and glycerol 3-phosphate. Glycerol 3-phosphate reacts with glycerol-3-phosphate O-acyltransferase resulting in the release of 1-acyl-sn-glycerol 3-phosphate (lysophosphatidic acid or LysoPA). The resulting compound reacts with an acyl-CoA via lysophosphatidate acyltransferase, resulting in the release of a phosphatidic acid (PA or 1,2-diacyl-sn-glycerol 3-phosphate). Phosphatidic acid is transported to the mitochondrial outer membrane. Once in, it gets transported into the mitochondrial inner membrane. The phosphatidic acid reacts with cytidine triphosphate through a phosphatidate cytidyltransferase resulting in the release of a CDP-diacylglycerol (CDP-DG). The resulting compound reacts with a glycerol 3-phosphate through a CDP-diacylglycerol-glycerol-3-phosphate 3-phosphatidyltransferase resulting in the release of cytidine monophosphate and phosphatidylglycerophosphate (PGP). PGP reacts with phosphatidylglycerophosphatase GEP4 resulting in the release of phosphatidylglycerol (PG). PG reacts with a CDP-DG through a cardiolipin synthase resulting in the release of CL and cytidine monophosphate. Cardiolipin remodelling begins with the removal of an acyl chain to form 1-monolysocardiolipin (1-MLCL) via the lipase Cld1p. This is followed by the enzyme Taz1p transferring an acyl chain from a phospholipid (e.g. phosphatidylcholine) to reform cardiolipin.

Steps
1. Hydrogen Ion + Glycerone phosphate + NADPH => NADP + Glycerol 3-phosphate
2. (2E)-Hexadecenoyl-CoA + Glycerol 3-phosphate => Coenzyme A + 1-palmitoylglycerol 3-phosphate; enzyme: Glycerol-3-phosphate O-acyltransferase (GPT2, SCT1)
3. Palmityl-CoA + 1-palmitoylglycerol 3-phosphate => Coenzyme A + PA(10:0/15:0); enzyme: oleoyl-CoA: lysophosphatidate acyltransferase (LOA1, ALE1, TGL4, SLC1, TGL5)
4. Transport: PA(10:0/15:0) [Endoplasmic Reticulum] => PA(10:0/15:0) [Mitochondrial Outer Membrane]; transporter: ERMES COMPLEX (MMM1, MDM12, MDM10, MDM34)
5. Transport: PA(10:0/15:0) [Mitochondrial Outer Membrane] => PA(10:0/15:0) [Inner Membrane]; transporter: Ups1/Mdm35p heterodimer (UPS1, MDM35)
6. PA(10:0/15:0) + Cytidine triphosphate + Hydrogen Ion => CDP-DG(10:0/15:0) + Pyrophosphate; enzyme: Phosphatidate cytidylyltransferase (CDS1, TAM41); EC 2.7.7.41
7. CDP-DG(10:0/15:0) + Glycerol 3-phosphate => Cytidine monophosphate + PGP(16:0/16:0) + Hydrogen Ion; enzyme: CDP-diacylglycerol--glycerol-3-phosphate 3-phosphatidyltransferase (PGS1); EC 2.7.8.5
8. Water + PGP(16:0/16:0) => PG(16:0/16:0) + Phosphate; enzyme: Phosphatidylglycerophosphatase GEP4, mitochondrial (GEP4); EC 3.1.3.27
9. CDP-DG(18:0/27:1(9Z)) + PG(16:0/16:0) => Cytidine monophosphate + CL(10:0/15:0/18:0/27:1(9Z)) + Hydrogen Ion; enzyme: Cardiolipin synthase (CMP-forming) (CRD1); EC 2.7.8.41
10. CL(10:0/15:0/18:0/27:1(9Z)) => CL(10:0/15:0/18:0/27:1(9Z)) (the change is not specified)
11. CL(10:0/15:0/18:0/27:1(9Z)) => 1-MLCL(0:0/10:0/15:0/18:0); enzyme: lipase Cldp1 (CENPK1137D_3078)
12. 1-MLCL(0:0/10:0/15:0/18:0) => 2-MLCL(10:0/15:0/18:0/0:0)
13. 2-MLCL(10:0/15:0/18:0/0:0) => 2-MLCL(10:0/15:0/18:0/0:0) (the change is not specified)
14. 2-MLCL(10:0/15:0/18:0/0:0) => CL(10:0/15:0/18:0/27:1(9Z)); enzyme: transacylase Taz1p (CENPK1137D_1833)

Proteins
Glycerol-3-phosphate O-acyltransferase 2 (GPT2, P36148); Glycerol-3-phosphate O-acyltransferase 1 (SCT1, P32784); acyl-CoA:lyso-phospholipid acyltransferase (ALE1, Q08548); Probable 1-acyl-sn-glycerol-3-phosphate acyltransferase (SLC1, P33333); Lipase 4 (TGL4, P36165); Lysophosphatidic acid:oleoyl-CoA acyltransferase 1 (LOA1, Q06508); Lipase 5 (TGL5, Q12043); CDP-diacylglycerol--glycerol-3-phosphate 3-phosphatidyltransferase (PGS1, P25578); Phosphatidate cytidylyltransferase, mitochondrial (TAM41, P53230); Phosphatidylglycerophosphatase GEP4, mitochondrial (GEP4, P38812); Protein UPS1, mitochondrial (UPS1, Q05776); Mitochondrial distribution and morphology protein 34 (MDM34, P53083); Phosphatidate cytidylyltransferase (CDS1, P38221); Mitochondrial distribution and morphology protein 35 (MDM35, O60200); Maintenance of mitochondrial morphology protein 1 (MMM1, P41800); Mitochondrial distribution and morphology protein 10 (MDM10, P18409); Mitochondrial distribution and morphology protein 12 (MDM12, Q92328); Cardiolipin synthase (CMP-forming) (CRD1, Q07560); lipase Cldp1 (CENPK1137D_3078, N1P9W4); transacylase Taz1p (CENPK1137D_1833, N1NWI7)

Metabolites
(2E)-Hexadecenoyl-CoA; 1-MLCL(0:0/10:0/15:0/18:0); 1-palmitoylglycerol 3-phosphate; 2-MLCL(10:0/15:0/18:0/0:0); CDP-DG(10:0/15:0); CDP-DG(18:0/27:1(9Z)); CL(10:0/15:0/18:0/27:1(9Z)); Coenzyme A; Cytidine monophosphate; Cytidine triphosphate; Glycerol 3-phosphate; Glycerone phosphate; Hydrogen Ion; NADP; NADPH; PA(10:0/15:0); PG(16:0/16:0); PGP(16:0/16:0); Palmityl-CoA; Phosphate; Pyrophosphate; Water

References
PMID 8196651, PMID 7961476, PMID 15210723, PMID 7476212, PMID 8789261, PMID 9169874, PMID 11544256, PMID 8196765, PMID 24374639, PMID 7608137, PMID 1332308, PMID 8972579, PMID 8203164